Base excision repair - Bacillus sp. N1-1
KEGG pathway bacn03410
Organism: Bacillus sp. N1-1 (Prokaryotes > Bacteria > Bacilli > Bacillus)
Projected from a reference pathway through KEGG orthologs, so not all of it need apply to this organism.
Only part of this genome's gene assignments is listed here.
Class: Genetic Information Processing > Replication and repair

## Genes
  tag (GNK04_04220): DNA-3-methyladenine glycosylase I [K01246; EC 3.2.2.20]
  ligA (GNK04_01835): DNA ligase (NAD+) [K01972; EC 6.5.1.2]
  polA (GNK04_16165): DNA polymerase I [K02335; EC 2.7.7.7]
  mutY (GNK04_02550): A/G-specific adenine glycosylase [K03575; EC 3.2.2.31]
  recJ (GNK04_15500): single-stranded-DNA-specific exonuclease [K07462; EC 3.1.-.-]
  mutM (GNK04_16160): formamidopyrimidine-DNA glycosylase [K10563; EC 3.2.2.23, 4.2.99.18]
  nth (GNK04_13070): endonuclease III [K10773; EC 3.2.2.-, 4.2.99.18]
